ecModel_batch (SysBioChalmers/EnzymeConstrained_humanModels): Protein assembly
Organism: Homo sapiens
4 reactions and 1 gene.

- 261 ATP + 3 glycyl-tRNA(gly) + 348 H2O + 3 L-alanyl-tRNA(ala) + L-arginyl-tRNA(arg) + L-asparaginyl-tRNA(asn) + 13 L-aspartyl-tRNA(asp) + L-cysteinyl-tRNA(cys) + 3 L-glutaminyl-tRNA(gln) + 9 L-glutamyl-tRNA(glu) + L-histidyl-tRNA(his) + 8 L-isoleucyl-tRNA(ile) + 10 L-leucyl-tRNA(leu) + 7 L-lysyl-tRNA(lys) + 5 L-methionyl-tRNA(met) + 3 L-phenylalanyl-tRNA(phe) + 5 L-prolyl-tRNA(pro) + 3 L-seryl-tRNA(ser) + L-threonyl-tRNA(thr) + 4 L-tyrosyl-tRNA(tyr) + 6 L-valyl-tRNA(val) -> 261 ADP + mitoApo-[ACP] + 261 Pi + 3 tRNA(ala) + tRNA(arg) + tRNA(asn) + 13 tRNA(asp) + tRNA(cys) + 3 tRNA(gln) + 9 tRNA(glu) + 3 tRNA(gly) + tRNA(his) + 8 tRNA(ile) + 10 tRNA(leu) + 7 tRNA(lys) + 5 tRNA(met) + 3 tRNA(phe) + 5 tRNA(pro) + 3 tRNA(ser) + tRNA(thr) + 4 tRNA(tyr) + 6 tRNA(val) in the cytosol. HMR_5156, no gene assigned.
- 975 ATP + 28 glycyl-tRNA(gly) + 1300 H2O + 38 L-alanyl-tRNA(ala) + 23 L-arginyl-tRNA(arg) + 5 L-asparaginyl-tRNA(asn) + 14 L-aspartyl-tRNA(asp) + 6 L-cysteinyl-tRNA(cys) + 7 L-glutaminyl-tRNA(gln) + 15 L-glutamyl-tRNA(glu) + 10 L-histidyl-tRNA(his) + 6 L-isoleucyl-tRNA(ile) + 37 L-leucyl-tRNA(leu) + 14 L-lysyl-tRNA(lys) + 14 L-methionyl-tRNA(met) + 10 L-phenylalanyl-tRNA(phe) + 26 L-prolyl-tRNA(pro) + 25 L-seryl-tRNA(ser) + 10 L-threonyl-tRNA(thr) + 3 L-tryptophanyl-tRNA(trp) + 14 L-tyrosyl-tRNA(tyr) + 20 L-valyl-tRNA(val) -> 975 ADP + apocytochrome-C + 975 Pi + 38 tRNA(ala) + 23 tRNA(arg) + 5 tRNA(asn) + 14 tRNA(asp) + 6 tRNA(cys) + 7 tRNA(gln) + 15 tRNA(glu) + 28 tRNA(gly) + 10 tRNA(his) + 6 tRNA(ile) + 37 tRNA(leu) + 14 tRNA(lys) + 14 tRNA(met) + 10 tRNA(phe) + 26 tRNA(pro) + 25 tRNA(ser) + 10 tRNA(thr) + 3 tRNA(trp) + 14 tRNA(tyr) + 20 tRNA(val) in the cytosol. HMR_5171, no gene assigned.
- 801 ATP [cytosol] + 11 glycyl-tRNA(gly) [cytosol] + 1068 H2O [cytosol] + 23 L-alanyl-tRNA(ala) [cytosol] + 17 L-arginyl-tRNA(arg) [cytosol] + 5 L-asparaginyl-tRNA(asn) [cytosol] + 16 L-aspartyl-tRNA(asp) [cytosol] + 19 L-glutaminyl-tRNA(gln) [cytosol] + 30 L-glutamyl-tRNA(glu) [cytosol] + 6 L-histidyl-tRNA(his) [cytosol] + 41 L-leucyl-tRNA(leu) [cytosol] + 22 L-lysyl-tRNA(lys) [cytosol] + 4 L-methionyl-tRNA(met) [cytosol] + 8 L-phenylalanyl-tRNA(phe) [cytosol] + 10 L-prolyl-tRNA(pro) [cytosol] + 16 L-seryl-tRNA(ser) [cytosol] + 12 L-threonyl-tRNA(thr) [cytosol] + 5 L-tryptophanyl-tRNA(trp) [cytosol] + 7 L-tyrosyl-tRNA(tyr) [cytosol] + 15 L-valyl-tRNA(val) [cytosol] + 0.049603 prot_P13497 [extracellular] -> 801 ADP [cytosol] + apoA1 [cytosol] + 801 Pi [cytosol] + 23 tRNA(ala) [cytosol] + 17 tRNA(arg) [cytosol] + 5 tRNA(asn) [cytosol] + 16 tRNA(asp) [cytosol] + 19 tRNA(gln) [cytosol] + 30 tRNA(glu) [cytosol] + 11 tRNA(gly) [cytosol] + 6 tRNA(his) [cytosol] + 41 tRNA(leu) [cytosol] + 22 tRNA(lys) [cytosol] + 4 tRNA(met) [cytosol] + 8 tRNA(phe) [cytosol] + 10 tRNA(pro) [cytosol] + 16 tRNA(ser) [cytosol] + 12 tRNA(thr) [cytosol] + 5 tRNA(trp) [cytosol] + 7 tRNA(tyr) [cytosol] + 15 tRNA(val) [cytosol]. (No1), encoded by BMP1.
Boundary reactions, cytosol, closed by default: [protein].